Terpenoid backbone biosynthesis in Bacillus cereus (strain G9842)
Subsystem of Path2Models BMID000000140580, a genome-scale metabolic model of Bacillus cereus (strain G9842). It holds 18 reactions and 29 genes.
The model assigns no subsystems; reactions are grouped by the KEGG pathway of their KEGG reaction, so a group may be only a fragment of its pathway. Arrows are two-way because the pipeline did not curate directions.

reaction | equation | compartment | EC | gene rule | PMID
MNXR341_i: Acetyl-CoA:acetyl-CoA C-acetyltransferase | CoA + acetoacetyl-CoA(4-) <-> 2 acetyl-CoA(4-) | intracellular | 2.3.1.16, 2.3.1.9 | BCG9842_B1109 or BCG9842_B1582 or BCG9842_B5485 | -
MNXR1819_i: 1-Deoxy-D-xylulose-5-phosphate pyruvate-lyase (carboxylating) | H(+) + pyruvate + D-glyceraldehyde 3-phosphate <-> CO(2) + 1-deoxy-D-xylulose 5-phosphate(2-) | intracellular | 2.2.1.7 | BCG9842_B0947 or MetaCyc_GI5L_4308_MONOMER | -
MNXR1818_i: 1-Deoxy-D-xylulose-5-phosphate isomeroreductase | H(+) + NADPH + 1-deoxy-D-xylulose 5-phosphate(2-) <-> 2-C-methyl-D-erythritol 4-phosphate(2-) + NADP(+) | intracellular | 1.1.1.267 | BCG9842_B1325 or BCG9842_B1872 or MetaCyc_GI5L_3397_MONOMER or MetaCyc_GI5L_3940_MONOMER | -
MNXR3483_i: CTP: 2-C-Methyl-D-erythritol 4-phosphate cytidylyltransferase | H(+) + diphosphate(3-) + 4-CDP-2-C-methyl-D-erythritol(2-) <-> H(+) + 2-C-methyl-D-erythritol 4-phosphate(2-) + CTP(3-) | intracellular | 2.7.7.60 | BCG9842_B5220 or MetaCyc_GI5L_97_MONOMER | -
MNXR57608_i: dimethyallyl diphosphate:NADP+ oxidoreductase | Dimethylallyl diphosphate + H2O + NADP(+) <-> H(+) + NADPH + 1-hydroxy-2-methyl-2-(E)-butenyl 4-diphosphate | intracellular | 1.17.1.2 | BCG9842_B0831 or MetaCyc_GI5L_4422_MONOMER | -
MNXR57061_i: (E)-4-hydroxy-3-methylbut-2-en-1-yl-diphosphate:oxidized ferredoxin oxidoreductase (hydrating) | H(+) + 2-C-methyl-D-erythritol 2,4-cyclic diphosphate(2-) + 2 reduced ferredoxin <-> 2 oxidized ferredoxin + H2O + 1-hydroxy-2-methyl-2-(E)-butenyl 4-diphosphate | intracellular | 1.17.7.1 | BCG9842_B0840 or MetaCyc_GI5L_4413_MONOMER | -
MNXR55241_i: R08210 | Dimethylallyl diphosphate + H2O + NAD(+) <-> H(+) + NADH(2-) + 1-hydroxy-2-methyl-2-(E)-butenyl 4-diphosphate | intracellular | 1.17.1.2 | BCG9842_B0831 | -
MNXR57060_i: isopentenyl-diphosphate:NAD(P)+ oxidoreductase | H2O + NADP(+) + Isopentenyl diphosphate <-> H(+) + NADPH + 1-hydroxy-2-methyl-2-(E)-butenyl 4-diphosphate | intracellular | 1.17.1.2 | BCG9842_B0831 or MetaCyc_GI5L_4422_MONOMER | -
MNXR55660_i: isopentenyl-diphosphate:NAD+ oxidoreductase | H2O + NAD(+) + Isopentenyl diphosphate <-> H(+) + NADH(2-) + 1-hydroxy-2-methyl-2-(E)-butenyl 4-diphosphate | intracellular | 1.17.1.2 | BCG9842_B0831 | -
MNXR7098_i: 2-trans,6-trans-farnesol:NADP+ 1-oxidoreductase | H(+) + (2E,6E)-farnesal + NADPH <-> (2E,6E)-farnesol + NADP(+) | intracellular | 1.1.1.216 | - | -
MNXR1102_i: ATP:4-(Cytidine 5'-diphospho)-2-C-methyl-D-erythritol 2-phosphotransferase | H(+) + 4-CDP-2-C-methyl-D-erythritol 2-phosphate + ADP <-> 4-CDP-2-C-methyl-D-erythritol(2-) + ATP | intracellular | 2.7.1.148 | BCG9842_B5266 or MetaCyc_GI5L_52_MONOMER | -
MNXR3474_i: 2-Phospho-4-(cytidine 5'-diphospho)-2-C-methyl-D-erythritol CMP-lyase (cyclizing) | 4-CDP-2-C-methyl-D-erythritol 2-phosphate <-> 2-C-methyl-D-erythritol 2,4-cyclic diphosphate(2-) + CMP | intracellular | 4.6.1.12 | BCG9842_B5219 or MetaCyc_GI5L_98_MONOMER | -
MNXR55657_i: Isopentenyl-diphosphate delta3-delta2-isomerase | Dimethylallyl diphosphate <-> Isopentenyl diphosphate | intracellular | 5.3.3.2 | BCG9842_B3790 or MetaCyc_GI5L_1492_MONOMER | -
MNXR55238_i: GPPSYN-RXN | Dimethylallyl diphosphate + Isopentenyl diphosphate <-> Geranyl diphosphate + diphosphate(3-) | intracellular | 2.5.1.1, 2.5.1.10, 2.5.1.29 | BCG9842_B0946 or MetaCyc_GI5L_4309_MONOMER | -
MNXR55607_i: Geranyl-diphosphate:isopentenyl-diphosphate geranyltrans-transferase | Geranyl diphosphate + Isopentenyl diphosphate <-> diphosphate(3-) + Farnesyl diphosphate | intracellular | 2.5.1.1, 2.5.1.10, 2.5.1.29 | BCG9842_B0946 or MetaCyc_GI5L_4309_MONOMER | -
MNXR55990_i: (2E,6E)-farnesyl-diphosphate:isopentenyl-diphosphate cistransferase (adding 8 isopentenyl units) | Farnesyl diphosphate + 8 Isopentenyl diphosphate <-> 8 diphosphate(3-) + Undecaprenyl diphosphate | intracellular | 2.5.1.31 | BCG9842_B1323 or MetaCyc_GI5L_3943_MONOMER | -
MNXR55435_i: trans,trans-Farnesyl-diphosphate:isopentenyl-diphosphate farnesyltranstransferase | Farnesyl diphosphate + Isopentenyl diphosphate <-> diphosphate(3-) + Geranylgeranyl diphosphate | intracellular | 2.5.1.29 | BCG9842_B0946 | -
MNXR57009_i: (2E,6E)-farnesyl-diphosphate:isopentenyl-diphosphate farnesyltranstransferase (adding 4 isopentenyl units) | Farnesyl diphosphate + 4 Isopentenyl diphosphate <-> 4 diphosphate(3-) + all-trans-Heptaprenyl diphosphate | intracellular | 2.5.1.30 | BCG9842_B3775 or BCG9842_B3777 or MetaCyc_GI5L_1505_MONOMER or MetaCyc_GI5L_1507_MONOMER | -